One subsystem of AGORA2 Escherichia coli BCE032 MS 12, a genome-scale metabolic model of Escherichia coli BCE032 MS 12, version 2.01: 34 reactions and 62 genes.

1. L-Citramalyl-CoA hydro-lyase
   (3S)-citramalyl-CoA(5-) <=> Water + itaconyl-CoA(5-)  (cytosol)
   Genes: ECBCE032MS12_RS20420

2. aldehyde dehydrogenase (aminoacetaldehyde, nad[c]), EC 1.2.1.3
   Aminoacetaldehyde + Water + Nicotinamide adenine dinucleotide <=> Glycine + 2 proton + Nicotinamide adenine dinucleotide - reduced  (cytosol)
   Genes: WP_000153502.1 or WP_000183980.1
   MetaNetX MNXR27865

3. (R)-Acetoin racemase
   (R)-Acetoin <=> (S)-Acetoin  (cytosol)
   Genes: ECBCE032MS12_RS18545 or WP_000816280.1

4. 2-Oxogluterate synthase, EC 1.2.4.2, 1.8.1.4, 2.3.1.61
   Carbon dioxide + Nicotinamide adenine dinucleotide - reduced + Succinyl-CoA => 2-Oxoglutarate + Coenzyme A + Nicotinamide adenine dinucleotide  (cytosol)
   Genes: ECBCE032MS12_RS03670 or ECBCE032MS12_RS03675
   MetaNetX MNXR595

5. alcohol dehydrogenase (glycerol), EC 1.1.1.1
   D-Glyceraldehyde + proton + Nicotinamide adenine dinucleotide - reduced <=> Glycerol + Nicotinamide adenine dinucleotide  (cytosol)
   Genes: WP_000061766.1 or WP_000737356.1 or WP_001058802.1 or ECBCE032MS12_RS07865 or ECBCE032MS12_RS06715 or ECBCE032MS12_RS23445 or ECBCE032MS12_RS19755
   MetaNetX MNXR68334

6. Lactaldehyde Dehydrogenase, EC 1.2.1.22
   Water + (S)-lactaldehyde + Nicotinamide adenine dinucleotide => 2 proton + L-lactate + Nicotinamide adenine dinucleotide - reduced  (cytosol)
   Genes: ECBCE032MS12_RS19750
   Rhea 14280; KEGG R01446; MetaNetX MNXR101018

7. S lactate acetaldehyde lyase formate forming
   L-lactate => Acetaldehyde + Formate  (cytosol)
   Genes: ECBCE032MS12_RS24535

8. acetaldehyde dehydrogenase (acetylating), EC 1.2.1.10
   Acetaldehyde + Coenzyme A + Nicotinamide adenine dinucleotide <=> Acetyl-CoA + proton + Nicotinamide adenine dinucleotide - reduced  (cytosol)
   Genes: ECBCE032MS12_RS06715 or ECBCE032MS12_RS13205 or WP_000044314.1
   MetaNetX MNXR353

9. Acetyl-CoA:carbon-dioxide ligase (ADP-forming), EC 6.4.1.2
   Acetyl-CoA + Carboxybiotin-carboxyl-carrier protein => Holocarboxylase (biotin covalent bound to Lys residue of apoC) + Malonyl-CoA  (cytosol)
   Genes: ECBCE032MS12_RS01010 and ECBCE032MS12_RS12615
   MetaNetX MNXR48676

10. Pyruvate-flavodoxin oxidoreductase (EC 1.2.7.-), EC 1.2.7.1
   Acetyl-CoA + Carbon dioxide + Reduced ferredoxin <=> Coenzyme A + Oxidized ferredoxin + proton + Pyruvate  (cytosol)
   Genes: ECBCE032MS12_RS07550
   MetaNetX MNXR84837

11. 2-aceto-2-hydroxybutanoate synthase, EC 2.2.1.6
   2-Oxobutanoate + proton + Pyruvate => (S)-2-Aceto-2-hydroxybutanoate + Carbon dioxide  (cytosol)
   Genes: WP_001387298.1
   MetaNetX MNXR76182

12. 4-hydroxy-2-oxohexanoate pyruvate-lyase (propanal-forming)
   Propanal + Pyruvate <=> 4-Hydroxy-2-oxohexanoate  (cytosol)
   Genes: WP_001013494.1 or ECBCE032MS12_RS01925

13. D-Lactate Dehydrogenase, EC 1.1.1.28
   D-lactate + Nicotinamide adenine dinucleotide <=> proton + Nicotinamide adenine dinucleotide - reduced + Pyruvate  (cytosol)
   Genes: (ECBCE032MS12_RS11620 or ECBCE032MS12_RS07565 or WP_001418789.1) or (ECBCE032MS12_RS11620 or ECBCE032MS12_RS07565 or WP_001418789.1)
   Rhea 16372; KEGG R00704; MetaNetX MNXR101037

14. pyruvate formate lyase, EC 2.3.1.54
   Coenzyme A + Pyruvate => Acetyl-CoA + Formate  (cytosol)
   Genes: (ECBCE032MS12_RS04385 or ECBCE032MS12_RS26925 or ECBCE032MS12_RS17230 or ECBCE032MS12_RS21755) or (ECBCE032MS12_RS04795 or ECBCE032MS12_RS04390 or ECBCE032MS12_RS21760)
   MetaNetX MNXR4175

15. phosphotransacetylase, EC 2.3.1.8
   Acetyl-CoA + hydrogenphosphate <=> Acetyl phosphate + Coenzyme A  (cytosol)
   Genes: ECBCE032MS12_RS12520 or WP_000582970.1 or WP_000086722.1
   MetaNetX MNXR4502

16. acetate kinase, EC 2.7.2.1
   Acetate + ATP <=> Acetyl phosphate + ADP  (cytosol)
   Genes: ECBCE032MS12_RS12515 or WP_000095707.1
   MetaNetX MNXR390

17. acylphosphatase (2), EC 3.6.1.7
   Acetyl phosphate + Water => Acetate + proton + hydrogenphosphate  (cytosol)
   Genes: ECBCE032MS12_RS05140
   MetaNetX MNXR461

18. Pyrophosphate:acetate phosphotransferase
   Acetate + Diphosphate => Acetyl phosphate + hydrogenphosphate  (cytosol)
   Genes: WP_000855376.1 or ECBCE032MS12_RS02755
   MetaNetX MNXR8294

19. Formate-hydrogen lyase, EC 1.2.1.2, 1.12.1.2
   Formate + proton => Carbon dioxide + Hydrogen  (cytosol)
   MetaNetX MNXR68996

20. pyruvate oxidase, EC 1.2.2.2
   Water + Pyruvate + Ubiquinone-8 => Acetate + Carbon dioxide + Ubiquinol-8  (cytosol)
   Genes: ECBCE032MS12_RS04630
   MetaNetX MNXR55841

21. pyruvate oxidase, EC 1.2.3.3
   proton + O2 + hydrogenphosphate + Pyruvate => Acetyl phosphate + Carbon dioxide + Hydrogen peroxide  (cytosol)
   Genes: WP_000815362.1
   MetaNetX MNXR4372

22. L-Lactate dehydrogenase, irreversible
   2 Ferricytochrome c + L-lactate => 2 Ferrocytochrome C + 2 proton + Pyruvate  (cytosol)
   Genes: ECBCE032MS12_RS19860

23. L-Lactate dehydrogenase (ubiquinone), EC 1.1.2.3
   L-lactate + Ubiquinone-8 => Pyruvate + Ubiquinol-8  (cytosol)
   Genes: ECBCE032MS12_RS19860
   MetaNetX MNXR55668

24. L-Lactate dehydrogenase (menaquinone), EC 1.1.2.3
   L-lactate + Menaquinone 8 => Menaquinol 8 + Pyruvate  (cytosol)
   Genes: ECBCE032MS12_RS19860
   MetaNetX MNXR69304

25. Lactaldehyde reductase (glycolaldehyde)
   glycolaldehyde + proton + Nicotinamide adenine dinucleotide - reduced <=> 1,2-Ethanediol + Nicotinamide adenine dinucleotide  (cytosol)
   Genes: ECBCE032MS12_RS15205 or WP_000013588.1
   MetaNetX MNXR14888

26. Malic Enzyme (NADP), EC 1.1.1.40
   L-malate + Nicotinamide adenine dinucleotide phosphate => Carbon dioxide + Nicotinamide adenine dinucleotide phosphate - reduced + Pyruvate  (cytosol)
   Genes: ECBCE032MS12_RS13245 or WP_000342644.1
   Rhea 18256; KEGG R00216; MetaNetX MNXR101443

27. Dihydroxyacetone phosphotransferase, EC 2.7.1.121
   glycerone + Phosphoenolpyruvate => Dihydroxyacetone phosphate + Pyruvate  (cytosol)
   Genes: ECBCE032MS12_RS06500 or ECBCE032MS12_RS06500 or ECBCE032MS12_RS06500 or ECBCE032MS12_RS06505 or ECBCE032MS12_RS06500 or ECBCE032MS12_RS06510
   MetaNetX MNXR1539

28. Methylglyoxal Synthase, EC 4.2.3.3
   Dihydroxyacetone phosphate => methylglyoxal + hydrogenphosphate  (cytosol)
   Genes: WP_000424181.1 or ECBCE032MS12_RS05110
   Rhea 17940; KEGG R01016; MetaNetX MNXR101551

29. Lactoylglutathione Lyase, EC 4.4.1.5
   Reduced glutathione + methylglyoxal => (R)-S-lactoylglutathionate(1-)  (cytosol)
   Genes: WP_001397342.1 or ECBCE032MS12_RS08825
   Rhea 19072; KEGG R02530; MetaNetX MNXR100355

30. Hydroxyacylglutathione Hydrolase, EC 3.1.2.6
   Water + (R)-S-lactoylglutathionate(1-) => Reduced glutathione + proton + D-lactate  (cytosol)
   Genes: WP_001052709.1 or ECBCE032MS12_RS01140
   Rhea 25248; KEGG R01736; MetaNetX MNXR100353

31. D-Lactate dehydrogenase irreversible, EC 1.1.2.4, 1.1.2.5
   2 Ferricytochrome c + D-lactate => 2 Ferrocytochrome C + 2 proton + Pyruvate  (cytosol)
   Genes: WP_001418789.1 or ECBCE032MS12_RS11620 or ECBCE032MS12_RS07565
   MetaNetX MNXR68632

32. D-lactate dehydrogenase, EC 1.1.2.4
   D-lactate + Ubiquinone-8 => Pyruvate + Ubiquinol-8  (cytosol)
   Genes: ECBCE032MS12_RS07565 or ECBCE032MS12_RS11620 or WP_001418789.1
   MetaNetX MNXR69308

33. phosphoenolpyruvate carboxylase, EC 4.1.1.31
   Carbon dioxide + Water + Phosphoenolpyruvate => proton + Oxaloacetate + hydrogenphosphate  (cytosol)
   Genes: WP_001005586.1 or ECBCE032MS12_RS21780

34. Pyrophosphate:oxaloacetate carboxy-lyase (transphosphorylating)
   Oxaloacetate + Diphosphate => Carbon dioxide + Phosphoenolpyruvate + hydrogenphosphate  (cytosol)
   Genes: WP_000122080.1 or ECBCE032MS12_RS15770
   MetaNetX MNXR6073

Genes: ECBCE032MS12_RS20420, WP_000153502.1, WP_000183980.1, ECBCE032MS12_RS06715, ECBCE032MS12_RS13205, WP_000044314.1, ECBCE032MS12_RS01010, ECBCE032MS12_RS12615, WP_001387298.1, ECBCE032MS12_RS12515, WP_000095707.1, ECBCE032MS12_RS18545, WP_000816280.1, ECBCE032MS12_RS05140, ECBCE032MS12_RS03670, ECBCE032MS12_RS03675, WP_000061766.1, WP_000737356.1, WP_001058802.1, ECBCE032MS12_RS07865, ECBCE032MS12_RS23445, ECBCE032MS12_RS19755, ECBCE032MS12_RS06500, ECBCE032MS12_RS06505, ECBCE032MS12_RS06510, WP_001418789.1, ECBCE032MS12_RS11620, ECBCE032MS12_RS07565, WP_001052709.1, ECBCE032MS12_RS01140, WP_001013494.1, ECBCE032MS12_RS01925, ECBCE032MS12_RS24535, ECBCE032MS12_RS19750, ECBCE032MS12_RS15205, WP_000013588.1, WP_001397342.1, ECBCE032MS12_RS08825, ECBCE032MS12_RS19860, ECBCE032MS12_RS13245, WP_000342644.1, WP_000424181.1, ECBCE032MS12_RS05110, ECBCE032MS12_RS04385, ECBCE032MS12_RS26925, ECBCE032MS12_RS17230, ECBCE032MS12_RS21755, ECBCE032MS12_RS04795, ECBCE032MS12_RS04390, ECBCE032MS12_RS21760, ECBCE032MS12_RS07550, ECBCE032MS12_RS04630, WP_001005586.1, ECBCE032MS12_RS21780, WP_000855376.1, ECBCE032MS12_RS02755, WP_000122080.1, ECBCE032MS12_RS15770, ECBCE032MS12_RS12520, WP_000582970.1, WP_000086722.1, WP_000815362.1

Subsystem: Pyruvate metabolism